One subsystem of ER (cumbof/muODE), a genome-scale metabolic model of an organism or community that the file does not name: 20 reactions and 4 genes.

1. Adenosine aminohydrolase, EC 3.5.4.4
   H2O + H+ + Adenosine -> NH3 + Inosine  (cytosol)
   Genes: CP001107_1_260
   KEGG R01560; MetaNetX MNXR95432

2. inosine:phosphate alpha-D-ribosyltransferase, EC 2.4.2.1
   Phosphate + Inosine <-> Ribose 1-phosphate + HYXN  (cytosol)
   Genes: CP001107_1_262
   KEGG R01863; MetaNetX MNXR103347

3. IMP:diphosphate phospho-D-ribosyltransferase, EC 2.4.2.8
   PRPP + HYXN -> PPi + H+ + IMP  (cytosol)
   KEGG R01132; MetaNetX MNXR100752

4. Deoxyinosine:orthophosphate ribosyltransferase, EC 2.4.2.1
   Phosphate + Deoxyinosine <-> HYXN + deoxyribose-1-phosphate  (cytosol)
   Genes: CP001107_1_262
   KEGG R02748; MetaNetX MNXR103348

5. Deoxyguanosine:orthophosphate ribosyltransferase, EC 2.4.2.1
   Phosphate + Deoxyguanosine <-> Guanine + deoxyribose-1-phosphate  (cytosol)
   Genes: CP001107_1_262
   KEGG R01969; MetaNetX MNXR103346

6. GMP:diphosphate 5-phospho-alpha-D-ribosyltransferase, EC 2.4.2.22
   PRPP + Guanine -> PPi + H+ + GMP  (cytosol)
   Genes: CP001107_1_2150
   KEGG R01229; MetaNetX MNXR100409

7. guanosine:phosphate alpha-D-ribosyltransferase, EC 2.4.2.1
   Phosphate + Guanosine <-> Ribose 1-phosphate + Guanine  (cytosol)
   Genes: CP001107_1_262
   KEGG R02147; MetaNetX MNXR103345

8. Adenosine:phosphate alpha-D-ribosyltransferase, EC 2.4.2.1
   Phosphate + Adenosine <-> Adenine + Ribose 1-phosphate  (cytosol)
   Genes: CP001107_1_262
   KEGG R01561; MetaNetX MNXR103343

9. AMP:diphosphate phospho-D-ribosyltransferase, EC 2.4.2.7
   PRPP + Adenine -> PPi + H+ + AMP  (cytosol)
   Genes: CP001107_1_2150
   KEGG R00190; MetaNetX MNXR95482

10. Deoxyadenosine:orthophosphate ribosyltransferase, EC 2.4.2.1
   Phosphate + Deoxyadenosine <-> Adenine + deoxyribose-1-phosphate  (cytosol)
   Genes: CP001107_1_262
   KEGG R02557; MetaNetX MNXR103344

11. deoxyuridine:orthophosphate 2-deoxy-D-ribosyltransferase, EC 2.4.2.1
   Phosphate + Deoxyuridine <-> Uracil + deoxyribose-1-phosphate  (cytosol)
   Genes: CP001107_1_262
   KEGG R02484; MetaNetX MNXR97818

12. purine-nucleoside:phosphate ribosyltransferase, EC 2.4.2.1
   Phosphate + Nebularine <-> Ribose 1-phosphate + Purine  (cytosol)
   Genes: CP001107_1_262
   KEGG R08368; MetaNetX MNXR103350

13. N-Ribosylnicotinamide:orthophosphate ribosyltransferase, EC 2.4.2.1
   Phosphate + N-Ribosylnicotinamide -> H+ + Ribose 1-phosphate + Nicotinamide  (cytosol)
   Genes: CP001107_1_262
   KEGG R02294; MetaNetX MNXR103048

14. Nicotinate D-ribonucleoside:orthophosphate ribosyltransferase, EC 2.4.2.1
   Phosphate + Nicotinate D-ribonucleoside -> H+ + Ribose 1-phosphate + Niacin  (cytosol)
   Genes: CP001107_1_262
   KEGG R02295; MetaNetX MNXR102011

15. Xanthosine:orthophosphate ribosyltransferase, EC 2.4.2.1
   Phosphate + Xanthosine -> Ribose 1-phosphate + XAN  (cytosol)
   Genes: CP001107_1_262
   KEGG R02297; MetaNetX MNXR103349

16. XMP:pyrophosphate phosphoribosyltransferase, EC 2.4.2.22
   PRPP + XAN -> PPi + H+ + XMP  (cytosol)
   Genes: CP001107_1_1543
   KEGG R02142; MetaNetX MNXR105243

17. Deoxyadenosine aminohydrolase, EC 3.5.4.4
   H2O + H+ + Deoxyadenosine -> NH3 + Deoxyinosine  (cytosol)
   Genes: CP001107_1_260
   KEGG R02556; MetaNetX MNXR97076

18. 6-thioinosine 5'-monophosphate:diphosphate phospho-D-ribosyltransferase, EC 2.4.2.8
   PRPP + Mercaptopurine <-> PPi + 6-Thioinosine 5'-monophosphate  (cytosol)
   KEGG R08237; MetaNetX MNXR95099

19. 6-methylthiopurine 5'-monophosphate ribonucleotide:diphosphate phospho-D-ribosyltransferase, EC 2.4.2.8
   PRPP + 6-Methylmercaptopurine -> PPi + 6-Methylthioinosine-5'-monophosphate  (cytosol)
   KEGG R08238; MetaNetX MNXR111796

20. 6-thioguanosine monophosphate:diphosphate phospho-D-ribosyltransferase, EC 2.4.2.8
   PRPP + Thioguanine <-> PPi + 6-Thioguanosine monophosphate  (cytosol)
   KEGG R08245; MetaNetX MNXR104799

Subsystem: adenine and adenosine salvage III